One subsystem of Lactobacillus fructivorans KCTC 3543 DSM 20203 (ModelSEED/AGORA2_models), a genome-scale metabolic model of Fructilactobacillus fructivorans: 9 reactions and 11 genes.
The model file names no subsystems; reactions are grouped by the subsystem or pathway that their identifiers have in BiGG, VMH, KEGG or MetaCyc, so a group may be only a fragment of its pathway.

1. cytochrome oxidase bd (ubiquinol-8: 2 protons), EC 1.10.3.14
   2 H+ [cytoplasm] + 0.5 O2 [cytoplasm] + Ubiquinol-8 [cytoplasm] → H2O [cytoplasm] + 2 H+ [extracellular] + Ubiquinone-8 [cytoplasm]
   Genes: (FC73_RS02720 and FC73_RS02715) or (FC73_RS02710 and unknown genes and FC73_RS02705 and unknown genes

2. fumarate reductase, EC 1.3.99.1
   Fumarate + Ubiquinol-8 → Ubiquinone-8 + Succinate  (cytoplasm)

3. hydrogenase (ubiquinone-8: 2 protons), EC 1.12.99.6
   Hydrogen [cytoplasm] + 2 H+ [cytoplasm] + Ubiquinone-8 [cytoplasm] → 2 H+ [extracellular] + Ubiquinol-8 [cytoplasm]
   Genes: unknown gene and FC73_RS02720 and unknown genes

4. D-lactate dehydrogenase, EC 1.1.2.4
   D-lactate + Ubiquinone-8 → Pyruvate + Ubiquinol-8  (cytoplasm)
   Genes: FC73_RS03065 or FC73_RS01535 or FC73_RS02460 or FC73_RS03070

5. L-Lactate dehydrogenase (ubiquinone), EC 1.1.2.3
   L-lactate + Ubiquinone-8 → Pyruvate + Ubiquinol-8  (cytoplasm)
   Genes: FC73_RS06475 or FC73_RS04625

6. L-Lactate dehydrogenase (menaquinone), EC 1.1.2.3
   L-lactate + Menaquinone 8 → Menaquinol 8 + Pyruvate  (cytoplasm)
   Genes: FC73_RS04625 or FC73_RS06475

7. NADH dehydrogenase (menaquinone-8 & 0 protons), EC 1.6.5.3
   H+ + Menaquinone 8 + NADH → Menaquinol 8 + NAD+  (cytoplasm)
   Genes: FC73_RS02725

8. NADH dehydrogenase (ubiquinone-8 ), EC 1.6.5.3
   H+ + NADH + Ubiquinone-8 → NAD+ + Ubiquinol-8  (cytoplasm)
   Genes: FC73_RS02725

9. NADH dehydrogenase (demethylmenaquinone-8 & 0 protons), EC 1.6.5.3
   2-Demethylmenaquinone 8 + H+ + NADH → 2-Demethylmenaquinol 8 + NAD+  (cytoplasm)
   Genes: FC73_RS02725

Genes: FC73_RS02720, FC73_RS02715, FC73_RS02710, FC73_RS02705, FC73_RS03065, FC73_RS01535, FC73_RS02460, FC73_RS03070, FC73_RS06475, FC73_RS04625, FC73_RS02725

Subsystem: Oxidative Phosphorylation